Transport, ER to Golgi in Yarrowia lipolytica CLIB122
Subsystem of blankName (bioengtaltech/eciYali5-GEM), a genome-scale metabolic model of Yarrowia lipolytica CLIB122. It holds 40 reactions.

reaction | equation | compartment | EC | gene rule | PMID
ceramide-2' (sphinganine:n-C24:0OH) transport | ceramide-2'-(C24) [endoplasmic reticulum] ⇌ ceramide-2'-(C24) [Golgi] | several | - | - | -
ceramide-2' (sphinganine:n-C26:0OH) transport | ceramide-2'-(C26) [endoplasmic reticulum] ⇌ ceramide-2'-(C26) [Golgi] | several | - | - | -
ceramide-3 (Phytosphingosine:n-C24:0OH) transport | ceramide-3-(C24) [endoplasmic reticulum] ⇌ ceramide-3-(C24) [Golgi] | several | - | - | -
ceramide-3 (Phytosphingosine:n-C26:0OH) transport | ceramide-3-(C26) [endoplasmic reticulum] ⇌ ceramide-3-(C26) [Golgi] | several | - | - | -
ceramide transport | ceramide-1-(C24) [Golgi] ⇌ ceramide-1-(C24) [endoplasmic reticulum] | several | - | - | -
ceramide transport | ceramide-2-(C24) [Golgi] ⇌ ceramide-2-(C24) [endoplasmic reticulum] | several | - | - | -
ceramide transport | ceramide-4-(C24) [Golgi] ⇌ ceramide-4-(C24) [endoplasmic reticulum] | several | - | - | -
ceramide transport | ceramide-1-(C26) [Golgi] ⇌ ceramide-1-(C26) [endoplasmic reticulum] | several | - | - | -
ceramide transport | ceramide-2-(C26) [Golgi] ⇌ ceramide-2-(C26) [endoplasmic reticulum] | several | - | - | -
ceramide transport | ceramide-4-(C26) [Golgi] ⇌ ceramide-4-(C26) [endoplasmic reticulum] | several | - | - | -
IPC transport | inositol-P-ceramide A (C24) [Golgi] ⇌ inositol-P-ceramide A (C24) [endoplasmic reticulum] | several | - | - | -
IPC transport | inositol-P-ceramide B (C24) [Golgi] ⇌ inositol-P-ceramide B (C24) [endoplasmic reticulum] | several | - | - | -
IPC transport | inositol-P-ceramide B' (C24) [Golgi] ⇌ inositol-P-ceramide B' (C24) [endoplasmic reticulum] | several | - | - | -
IPC transport | inositol-P-ceramide C (C24) [Golgi] ⇌ inositol-P-ceramide C (C24) [endoplasmic reticulum] | several | - | - | -
IPC transport | inositol-P-ceramide D (C24) [Golgi] ⇌ inositol-P-ceramide D (C24) [endoplasmic reticulum] | several | - | - | -
IPC transport | inositol-P-ceramide A (C26) [Golgi] ⇌ inositol-P-ceramide A (C26) [endoplasmic reticulum] | several | - | - | -
IPC transport | inositol-P-ceramide B (C26) [Golgi] ⇌ inositol-P-ceramide B (C26) [endoplasmic reticulum] | several | - | - | -
IPC transport | inositol-P-ceramide B' (C26) [Golgi] ⇌ inositol-P-ceramide B' (C26) [endoplasmic reticulum] | several | - | - | -
IPC transport | inositol-P-ceramide C (C26) [Golgi] ⇌ inositol-P-ceramide C (C26) [endoplasmic reticulum] | several | - | - | -
IPC transport | inositol-P-ceramide D (C26) [Golgi] ⇌ inositol-P-ceramide D (C26) [endoplasmic reticulum] | several | - | - | -
M(IP)2C transport | inositol phosphomannosylinositol phosphoceramide A (C24) [Golgi] ⇌ inositol phosphomannosylinositol phosphoceramide A (C24) [endoplasmic reticulum] | several | - | - | -
M(IP)2C transport | inositol phosphomannosylinositol phosphoceramide B (C24) [Golgi] ⇌ inositol phosphomannosylinositol phosphoceramide B (C24) [endoplasmic reticulum] | several | - | - | -
M(IP)2C transport | inositol phosphomannosylinositol phosphoceramide B' (C24) [Golgi] ⇌ inositol phosphomannosylinositol phosphoceramide B' (C24) [endoplasmic reticulum] | several | - | - | -
M(IP)2C transport | inositol phosphomannosylinositol phosphoceramide C (C24) [Golgi] ⇌ inositol phosphomannosylinositol phosphoceramide C (C24) [endoplasmic reticulum] | several | - | - | -
M(IP)2C transport | inositol phosphomannosylinositol phosphoceramide D (C24) [Golgi] ⇌ inositol phosphomannosylinositol phosphoceramide D (C24) [endoplasmic reticulum] | several | - | - | -
M(IP)2C transport | inositol phosphomannosylinositol phosphoceramide A (C26) [Golgi] ⇌ inositol phosphomannosylinositol phosphoceramide A (C26) [endoplasmic reticulum] | several | - | - | -
M(IP)2C transport | inositol phosphomannosylinositol phosphoceramide B (C26) [Golgi] ⇌ inositol phosphomannosylinositol phosphoceramide B (C26) [endoplasmic reticulum] | several | - | - | -
M(IP)2C transport | inositol phosphomannosylinositol phosphoceramide B' (C26) [Golgi] ⇌ inositol phosphomannosylinositol phosphoceramide B' (C26) [endoplasmic reticulum] | several | - | - | -
M(IP)2C transport | inositol phosphomannosylinositol phosphoceramide C (C26) [Golgi] ⇌ inositol phosphomannosylinositol phosphoceramide C (C26) [endoplasmic reticulum] | several | - | - | -
M(IP)2C transport | inositol phosphomannosylinositol phosphoceramide D (C26) [Golgi] ⇌ inositol phosphomannosylinositol phosphoceramide D (C26) [endoplasmic reticulum] | several | - | - | -
MIPC transport | mannosylinositol phosphorylceramide A (C24) [Golgi] ⇌ mannosylinositol phosphorylceramide A (C24) [endoplasmic reticulum] | several | - | - | -
MIPC transport | mannosylinositol phosphorylceramide B (C24) [Golgi] ⇌ mannosylinositol phosphorylceramide B (C24) [endoplasmic reticulum] | several | - | - | -
MIPC transport | mannosylinositol phosphorylceramide B' (C24) [Golgi] ⇌ mannosylinositol phosphorylceramide B' (C24) [endoplasmic reticulum] | several | - | - | -
MIPC transport | mannosylinositol phosphorylceramide C (C24) [Golgi] ⇌ mannosylinositol phosphorylceramide C (C24) [endoplasmic reticulum] | several | - | - | -
MIPC transport | mannosylinositol phosphorylceramide D (C24) [Golgi] ⇌ mannosylinositol phosphorylceramide D (C24) [endoplasmic reticulum] | several | - | - | -
MIPC transport | mannosylinositol phosphorylceramide A (C26) [Golgi] ⇌ mannosylinositol phosphorylceramide A (C26) [endoplasmic reticulum] | several | - | - | -
MIPC transport | mannosylinositol phosphorylceramide B (C26) [Golgi] ⇌ mannosylinositol phosphorylceramide B (C26) [endoplasmic reticulum] | several | - | - | -
MIPC transport | mannosylinositol phosphorylceramide B' (C26) [Golgi] ⇌ mannosylinositol phosphorylceramide B' (C26) [endoplasmic reticulum] | several | - | - | -
MIPC transport | mannosylinositol phosphorylceramide C (C26) [Golgi] ⇌ mannosylinositol phosphorylceramide C (C26) [endoplasmic reticulum] | several | - | - | -
MIPC transport | mannosylinositol phosphorylceramide D (C26) [Golgi] ⇌ mannosylinositol phosphorylceramide D (C26) [endoplasmic reticulum] | several | - | - | -